AGORA2 Escherichia coli C 34666: Lipopolysaccharide biosynthesis
Organism: Escherichia coli C 34666
31 reactions and 32 genes.

- phosphate + Sucrose <=> D-Fructose + D-Glucose 1-phosphate in the cytosol. Glucosyltransferase IV, reversible (EC 2.4.1.-), encoded by WP_000810467.1.
- D-Arabinose 5-phosphate + H2O + Phosphoenolpyruvate <=> 3-Deoxy-D-manno-octulosonate 8-phosphate + phosphate in the cytosol. 3-deoxy-D-manno-octulosonic-acid 8-phosphate synthease, reversible (EC 2.5.1.55), encoded by ECC34666_RS16215.
- H2O + 3-Deoxy-D-manno-octulosonate 8-phosphate => 3-Deoxy-D-manno-2-octulosonate + phosphate in the cytosol. 3-deoxy-manno-octulosonate-8-phosphatase (EC 3.1.3.45), encoded by ECC34666_RS06340.
- CTP + 3-Deoxy-D-manno-2-octulosonate => CMP-3-deoxy-D-manno-octulosonate + Diphosphate in the cytosol. 3-deoxy-manno-octulosonate cytidylyltransferase (EC 2.7.7.38), encoded by (ECC34666_RS18435 or WP_000011616.1) or (ECC34666_RS15420 or WP_000922446.1 or ECC34666_RS21990).
- CMP-3-deoxy-D-manno-octulosonate + KDO-lipid IV(A) <=> CMP + H+ + KDO(2)-lipid IV(A) in the cytosol. 3-deoxy-D-manno-octulosonic acid transferase (EC 2.4.99.13), no gene assigned.
- Dodecanoyl-ACP (n-C12:0ACP) + KDO(2)-lipid IV(A) => acyl carrier protein + KDO(2)-lipid IV(A) with laurate in the cytosol. Endotoxin Synthesis (lauroyl transferase) (EC 2.3.1.-), encoded by ECC34666_RS17130 or ECC34666_RS13065 or ECC34666_RS10495.
- KDO(2)-lipid IV(A) with laurate + Myristoyl-ACP (n-C14:0ACP) => acyl carrier protein + KDO(2)-lipid (A) in the cytosol. Endotoxin Synthesis (myristoyl transferase) (EC 2.3.1.-), no gene assigned.
- ADP-L-glycero-D-manno-heptose + KDO(2)-lipid (A) => ADP + H+ + heptosyl-kdo2-lipidA in the cytosol. heptosyltransferase I (LPS core synthesis) (EC 2.4.1.-), encoded by ECC34666_RS04190.
- ADP-L-glycero-D-manno-heptose + heptosyl-kdo2-lipidA => ADP + H+ + heptosyl-heptosyl-kdo2-lipidA in the cytosol. heptosyltransferase II (LPS core synthesis) (EC 2.4.1.-), encoded by ECC34666_RS04195.
- ATP + heptosyl-heptosyl-kdo2-lipidA => ADP + H+ + phospho-heptosyl-heptosyl-kdo2-lipidA in the cytosol. LPS heptose kinase I (LPS core synthesis) (EC 2.7.1.166), encoded by ECC34666_RS04155.
- ADP-L-glycero-D-manno-heptose + phospho-heptosyl-heptosyl-kdo2-lipidA => ADP + H+ + heptosyl-phospho-heptosyl-heptosyl-kdo2-lipidA in the cytosol. heptosyltransferase III (LPS core synthesis) (EC 2.4.1.-), encoded by ECC34666_RS04145.
- ATP + heptosyl-phospho-heptosyl-heptosyl-kdo2-lipidA => ADP + H+ + phospho-heptosyl-phospho-heptosyl-heptosyl-kdo2-lipidA in the cytosol. LPS heptose kinase II (LPS core synthesis) (EC 2.7.1.167), encoded by ECC34666_RS04170.
- CMP-3-deoxy-D-manno-octulosonate + phospho-heptosyl-phospho-heptosyl-heptosyl-kdo2-lipidA => CMP + H+ + kdo-phospho-heptosyl-phospho-heptosyl-heptosyl-kdo2-lipidA in the cytosol. 3-deoxy-D-manno-octulosonic acid transferase III (LPS core biosynthesis) (EC 2.4.99.12), no gene assigned.
- dTDP-L-rhamnose + kdo-phospho-heptosyl-phospho-heptosyl-heptosyl-kdo2-lipidA => dTDP + H+ + inner core oligosaccharide lipid A (E coli) in the cytosol. rhamnosyltransferase I (LPS core biosynthesis) (EC 2.4.1.-), no gene assigned.
- inner core oligosaccharide lipid A (E coli) + UDPglucose => glucosyl-inner core oligosaccharide lipid A + H+ + UDP in the cytosol. glucosyltransferase I (LPS core synthesis) (EC 2.4.1.-), encoded by ECC34666_RS04150.
- glucosyl-inner core oligosaccharide lipid A + UDPglucose => galactosyl-glucosyl-inner core oligosaccharide lipid A + H+ + UDP in the cytosol. galactosyltransferase I (LPS core synthesis) (EC 2.4.1.-), no gene assigned.
- galactosyl-glucosyl-inner core oligosaccharide lipid A + UDPglucose => glucosyl-galactosyl-glucosyl-inner core oligosaccharide lipid A + H+ + UDP in the cytosol. glucosyltransferase II (LPS core synthesis) (EC 2.4.1.-), no gene assigned.
- glucosyl-galactosyl-glucosyl-inner core oligosaccharide lipid A + UDPglucose => glucosyl-glucosyl-galactosyl-glucosyl-inner core oligosaccharide lipid A + H+ + UDP in the cytosol. glucosyltransferase III (LPS core synthesis) (EC 2.4.1.-), encoded by ECC34666_RS04175.
- ADP-L-glycero-D-manno-heptose + glucosyl-glucosyl-galactosyl-glucosyl-inner core oligosaccharide lipid A => ADP + core oligosaccharide lipid A + H+ in the cytosol. heptosyltransferase IV (LPS core synthesis) (EC 2.4.1.56), no gene assigned.
- CMP-3-deoxy-D-manno-octulosonate + 2,3,23-Tetrakis(beta-hydroxymyristoyl)-D-glucosaminyl-1,6-beta-D-glucosamine 1,4-bisphosphate => CMP + H+ + KDO-lipid IV(A) in the cytosol. 3-deoxy-D-manno-octulosonic acid transferase (EC 2.4.99.12), no gene assigned.
- Sedoheptulose 7-phosphate <=> D-Glycero-D-manno-heptose 7-phosphate in the cytosol. sedoheptulose 7-phosphate isomerase (reversible) (EC 5.3.1.-), no gene assigned.
- ATP + D-Glycero-D-manno-heptose 7-phosphate => ADP + D-Glycero-D-manno-heptose 1,7-bisphosphate + H+ in the cytosol. D-glycero-D-manno-heptose 7-phosphate kinase (EC 2.7.1.167, 2.7.7.70), no gene assigned.
- D-Glycero-D-manno-heptose 1,7-bisphosphate + H2O => D-Glycero-D-manno-heptose 1-phosphate + phosphate in the cytosol. D-glycero-D-manno-heptose 1,7-bisphosphate phosphatase (EC 3.1.3.82, 3.1.3.83), encoded by ECC34666_RS21855 or WP_001299673.1.
- ATP + D-Glycero-D-manno-heptose 1-phosphate + H+ => ADP-D-glycero-D-manno-heptose + Diphosphate in the cytosol. D-glycero-D-manno-hepose 1-phosphate adenyltransferase (EC 2.7.1.167, 2.7.7.70), no gene assigned.
- ADP-D-glycero-D-manno-heptose => ADP-L-glycero-D-manno-heptose in the cytosol. ADP-D-glycero-D-manno-heptose epimerase (EC 5.1.3.20), encoded by ECC34666_RS04200.
- dTDP-4-dehydro-6-deoxy-L-mannose(2-) + H+ + NADPH <=> dTDP-L-rhamnose + NADP+ in the cytosol. dTDP-4-dehydrorhamnose reductase, reversible (EC 1.1.1.133), encoded by (ECC34666_RS00690 or ECC34666_RS12165) or (ECC34666_RS00690 or ECC34666_RS12165).
- H2O + UDP-3-O-(3-hydroxytetradecanoyl)-N-acetylglucosamine => Acetate + UDP-3-O-(3-hydroxytetradecanoyl)-D-glucosamine in the cytosol. UDP-3-O-acetylglucosamine deacetylase (EC 3.5.1.108), encoded by ECC34666_RS22365 or WP_001479030.1.
- (R)-3-Hydroxytetradecanoyl-[acyl-carrier protein] + UDP-3-O-(3-hydroxytetradecanoyl)-D-glucosamine => acyl carrier protein + H+ + UDP-2,3-bis(3-hydroxytetradecanoyl)glucosamine in the cytosol. UDP-3-O-(3-hydroxymyristoyl)glucosamine acyltransferase (EC 2.3.1.191), encoded by ECC34666_RS21970.
- 2,3-Bis(3-hydroxytetradecanoyl)-beta-D-glucosaminyl 1-phosphate + UDP-2,3-bis(3-hydroxytetradecanoyl)glucosamine => H+ + Lipid A Disaccharide + UDP in the cytosol. Lipid A disaccaride synthase (EC 2.4.1.182), encoded by WP_000166360.1 or ECC34666_RS21955.
- ATP + Lipid A Disaccharide => ADP + H+ + 2,3,23-Tetrakis(beta-hydroxymyristoyl)-D-glucosaminyl-1,6-beta-D-glucosamine 1,4-bisphosphate in the cytosol. Tetraacyldisaccharide 4kinase (EC 2.7.1.130), encoded by WP_000570540.1 or ECC34666_RS18450.
- H2O + UDP-2,3-bis(3-hydroxytetradecanoyl)glucosamine => 2 H+ + 2,3-Bis(3-hydroxytetradecanoyl)-beta-D-glucosaminyl 1-phosphate + UMP in the cytosol. UDP-sugar hydrolase (EC 3.6.1.45), encoded by WP_000212251.1 or ECC34666_RS20535.